A KEGG organism pathway
Organism: Acidithiobacillus sp. M4-SHS-6 (Prokaryotes > Bacteria > other Pseudomonadota > Acidithiobacillus)
Genes are placed on KEGG's reference pathway by orthology. The organism may not use every step.
Only part of this genome's gene assignments is listed here.

## Reaction sequence 1 (genes listed for only part of it)
(1) Octanoyl-[acp] => [Lipoyl-carrier protein E2]-N6-octanoyl-L-lysine. Reaction R12427.
(2) [Lipoyl-carrier protein E2]-N6-octanoyl-L-lysine => Enzyme N6-(dihydrolipoyl)lysine. [Lipoyl-carrier protein E2]-N6-octanoyl-L-lysine + [Fe-S] cluster scaffold protein carrying a [4Fe-4S]2+ cluster + 2 S-Adenosyl-L-methionine + 2 Reduced [2Fe-2S] ferredoxin + 8 H+ <=> Enzyme N6-(dihydrolipoyl)lysine + [Fe-S] cluster scaffold protein + 2 Hydrogen sulfide + 4 Fe2+ + 2 L-Methionine + 2 5'-Deoxyadenosine + 2 Oxidized [2Fe-2S] ferredoxin (R12423, EC 2.8.1.8). Catalysed by lipoyl synthase: lipA (ACJU26_12455).
(3) From the substrate of step 1: Octanoyl-[acp] => [Glycine cleavage system H]-N6-octanoyl-L-lysine. Reaction R12428.
(4) [Glycine cleavage system H]-N6-octanoyl-L-lysine => Dihydrolipoylprotein. [Glycine cleavage system H]-N6-octanoyl-L-lysine + [Fe-S] cluster scaffold protein carrying a [4Fe-4S]2+ cluster + 2 S-Adenosyl-L-methionine + 2 Reduced [2Fe-2S] ferredoxin + 8 H+ <=> Dihydrolipoylprotein + [Fe-S] cluster scaffold protein + 2 Hydrogen sulfide + 4 Fe2+ + 2 L-Methionine + 2 5'-Deoxyadenosine + 2 Oxidized [2Fe-2S] ferredoxin (R12424, EC 2.8.1.8). Catalysed by lipoyl synthase: lipA.

## Further reactions
[Protein]-S8-aminomethyldihydrolipoyllysine + Tetrahydrofolate <=> Dihydrolipoylprotein + 5,10-Methylenetetrahydrofolate + Ammonia (R04125, EC 2.1.2.10). Catalysed by glycine cleavage system T protein (aminomethyltransferase): gcvT (ACJU26_07720).
(R)-Lipoate => Lipoyl-AMP. ATP + (R)-Lipoate <=> Diphosphate + Lipoyl-AMP (R07770, EC 6.3.1.20). Catalysed by lipoate---protein ligase: ACJU26_01130, ACJU26_12280.
Octanoic acid => [Lipoyl-carrier protein E2]-N6-octanoyl-L-lysine. ATP + Octanoic acid + Lipoyl-carrier protein E2 <=> [Lipoyl-carrier protein E2]-N6-octanoyl-L-lysine + AMP + Diphosphate (R12429, EC 6.3.1.20). Catalysed by lipoate---protein ligase: ACJU26_01130, ACJU26_12280.
(R)-Lipoate => Lipoylprotein. ATP + (R)-Lipoate + Glycine cleavage system H <=> Lipoylprotein + AMP + Diphosphate (R12433, EC 6.3.1.20). Catalysed by lipoate---protein ligase: ACJU26_01130, ACJU26_12280.
Dihydrolipoate => Dihydrolipoyl-AMP. ATP + Dihydrolipoate <=> Dihydrolipoyl-AMP + Diphosphate (R12434). Catalysed by lipoate---protein ligase: ACJU26_01130, ACJU26_12280.
(R)-Lipoate => Enzyme N6-(lipoyl)lysine. ATP + (R)-Lipoate + Lipoyl-carrier protein E2 <=> Enzyme N6-(lipoyl)lysine + AMP + Diphosphate (R12449, EC 6.3.1.20). Catalysed by lipoate---protein ligase: ACJU26_01130, ACJU26_12280.

This pathway is Lipoic acid metabolism - Acidithiobacillus sp. M4-SHS-6.
KEGG pathway acms00785
Class: Metabolism > Metabolism of cofactors and vitamins

## Modules complete in this genome
Lipoic acid biosynthesis, plants and bacteria, octanoyl-ACP => dihydrolipoyl-E2/H (M00881)
